Reactions with no subsystem in Chlamydia trachomatis (part 2 of 2)
Subsystem of Chlamydia trachomatis D/UW-3/CX SEED model (ModelSEED/ProjectNotebooks), a genome-scale metabolic model of Chlamydia trachomatis. It holds 363 reactions and 174 genes.

- ATP + D-Glutamate + UDP-N-acetylmuramoyl-L-alanine → ADP + Phosphate + H+ + UDP-N-acetylmuramoyl-L-alanyl-D-glutamate in the cytosol. UDP-N-acetylmuramoyl-L-alanine:D-glutamate ligase(ADP-forming) (EC 6.3.2.9), encoded by peg.775.
- 2-Oxoglutarate + Ornithine ⇌ L-Glutamate + L-Glutamate5-semialdehyde in the cytosol. L-Ornithine:2-oxo-acid aminotransferase (EC 2.6.1.13), encoded by GAP FILLING.
- 2-Oxoglutarate + L-Leucine ⇌ L-Glutamate + 4MOP in the cytosol. L-Leucine:2-oxoglutarate aminotransferase (EC 2.6.1.6), encoded by GAP FILLING.
- 2-Oxoglutarate + N-Succinyl-L-2,6-diaminopimelate ⇌ L-Glutamate + N-Succinyl-L-2-amino-6-oxopimelate in the cytosol. N-Succinyl-L-2,6-diaminoheptanedioate:2-ocoglytarate (EC 2.6.1.17), encoded by GAP FILLING.
- H2O + Succinyl-CoA + tetrahydrodipicolinate ⇌ CoA + N-Succinyl-L-2-amino-6-oxopimelate in the cytosol. Succinyl-CoA:2,3,4,5-tetrahydropyridine-2,6-dicarboxylate (EC 2.3.1.117), encoded by GAP FILLING.
- L-Glutamate5-semialdehyde → H2O + H+ + 1-Pyrroline-5-carboxylate in the cytosol. L-glutamate 5-semialdehyde dehydratase (spontaneous), spontaneous (no gene).
- H2O + H+ + met-L-ala-L ⇌ L-Alanine + L-Methionine in the cytosol. aminopeptidase, encoded by (peg.46) or (peg.871).
- H2O + ala-L-Thr-L ⇌ L-Alanine + L-Threonine in the cytosol. aminopeptidase (EC 3.4.11.2), encoded by (peg.46) or (peg.871).
- H2O + Ala-Gln ⇌ L-Alanine + L-Glutamine in the cytosol. aminopeptidase (EC 3.4.11.2), encoded by (peg.46) or (peg.871).
- H2O + L-alanylglycine ⇌ Glycine + L-Alanine in the cytosol. aminopeptidase (EC 3.4.13.18), encoded by (peg.46) or (peg.871).
- H2O + Gly-Tyr ⇌ Glycine + L-Tyrosine in the cytosol. Gly-Try aminopeptidase (EC 3.4.11.2), encoded by (peg.46) or (peg.871).
- H2O + Gly-Phe ⇌ Glycine + L-Phenylalanine in the cytosol. Gly-Phe aminopeptidase (EC 3.4.11.2), encoded by (peg.46) or (peg.871).
- H2O + gly-asp-L ⇌ Glycine + L-Aspartate in the cytosol. aminopeptidase (EC 3.4.11.2), encoded by (peg.46) or (peg.871).
- H2O + Cys-Gly ⇌ Glycine + L-Cysteine in the cytosol. membrane alanyl aminopeptidase (EC 3.4.11.2), encoded by (peg.46) or (peg.871).
- H2O + Gly-Gln ⇌ Glycine + L-Glutamine in the cytosol. aminopeptidase (EC 3.4.13.18), encoded by (peg.46) or (peg.871).
- H2O + Gly-Leu ⇌ Glycine + L-Leucine in the cytosol. Gly-Leu aminopeptidase (EC 3.4.11.2), encoded by (peg.46) or (peg.871).
- H2O + gly-asn-L ⇌ Glycine + L-Asparagine in the cytosol. aminopeptidase (EC 3.4.11.2), encoded by (peg.46) or (peg.871).
- H2O + Gly-Met ⇌ Glycine + L-Methionine in the cytosol. aminopeptidase (EC 3.4.11.2), encoded by (peg.46) or (peg.871).
- H2O + Gly-Cys ⇌ Glycine + L-Cysteine in the cytosol. Gly-Cys aminopeptidase (EC 3.4.11.2), encoded by (peg.46) or (peg.871).
- ATP + L-Tyrosine + L-Cysteine + 1-deoxy-D-xylulose5-phosphate → H2O + CO2 + PPi + AMP + L-Alanine + 4-Methyl-5--2-phosphoethyl-thiazole + 4-Hydroxy-benzylalcohol in the cytosol. thiazole phosphate synthesis, encoded by (peg.261) or (peg.704).
- H2O + ala-L-asp-L ⇌ L-Alanine + L-Aspartate in the cytosol. aminopeptidase (EC 3.4.11.2), encoded by (peg.46) or (peg.871).
- H2O + Ala-Leu ⇌ L-Alanine + L-Leucine in the cytosol. aminopeptidase (EC 3.4.11.2), encoded by (peg.46) or (peg.871).
- ATP + L-Alanine + UDP-MurNAc → ADP + Phosphate + H+ + UDP-N-acetylmuramoyl-L-alanine in the cytosol. UDP-N-acetylmuramate:L-alanine ligase (ADP-forming) (EC 6.3.2.8), encoded by peg.779.
- H2O + Ala-His ⇌ L-Alanine + L-Histidine in the cytosol. aminopeptidase (EC 3.4.11.2), encoded by (peg.46) or (peg.871).
- L-Alanine ⇌ D-Alanine in the cytosol. L-Alanine racemase (EC 5.1.1.1), encoded by GAP FILLING.
- ATP + 2 D-Alanine → ADP + Phosphate + H+ + Ala-Ala in the cytosol. D-AlanineD-Alanine ligase (ADP-forming) (EC 6.3.2.4), encoded by peg.779.
- ATP + Ala-Ala + UDP-N-acetylmuramoyl-L-alanyl-D-gamma-glutamyl-meso-2-6-diaminopimelate → ADP + Phosphate + H+ + UDP-N-acetylmuramoyl-L-alanyl-D-glutamyl-6-carboxy-L-lysyl-D-alanyl- D-alanine in the cytosol. UDP-N-acetylmuramoyl-L-alanyl-D-glutamyl-meso-2,6- (EC 6.3.2.10), encoded by peg.773.
- Pyruvate + L-Valine ⇌ L-Alanine + 3-Methyl-2-oxobutanoate in the cytosol. L-Valine:pyruvate aminotransferase (EC 2.6.1.66), encoded by GAP FILLING.
- H+ [extracellular] + L-Leucine [extracellular] ⇌ H+ [cytosol] + L-Leucine [cytosol]. Branched chain amino acid:H+ symporter (Leucine), encoded by peg.567.
- H2O + ATP + L-Methionine → Phosphate + PPi + S-Adenosyl-L-methionine in the cytosol. ATP:L-methione S-adenosyltransferase (EC 2.5.1.6), encoded by GAP FILLING.
- S-Adenosyl-L-methionine + 2-Demethylmenaquinone 8 → S-Adenosyl-homocysteine + H+ + Menaquinone 8 in the cytosol. S-adenosylmethione:2-demethylmenaquinone methyltransferase, encoded by peg.438.
- S-Adenosyl-L-methionine + 2-Octaprenyl-6-hydroxyphenol ⇌ S-Adenosyl-homocysteine + H+ + 2-Octaprenyl-6-methoxyphenol in the cytosol. 2-octaprenyl-6-hydroxyphenol methylase (EC 2.1.1.64), encoded by INITIAL GAP FILLING.
- H2O + S-Adenosyl-homocysteine ⇌ Homocysteine + Adenosine in the cytosol. S-Adenosyl-L-homocysteine hydrolase (EC 3.3.1.1), encoded by GAP FILLING.
- Homocysteine + 5-Methyltetrahydrofolate ⇌ L-Methionine + Tetrahydrofolate in the cytosol. 5-Methyltetrahydrofolate:L-homocysteine S-methyltransferase (EC 2.1.1.13), encoded by GAP FILLING.
- ATP + Formate + Tetrahydrofolate ⇌ ADP + Phosphate + 10-Formyltetrahydrofolate in the cytosol. Formate:tetrahydrofolate ligase (ADP-forming) (EC 3.5.4.9), encoded by GAP FILLING.
- 5-10-Methylenetetrahydrofolate + dUMP + FADH2 ⇌ FAD + Tetrahydrofolate + dTMP in the cytosol. 5,10-methylenetetrahydrofolate,FADH2:dUMP C-methyltransferase (EC 2.1.1.148), encoded by GAP FILLING.
- ATP + Adenosine ⇌ ADP + AMP in the cytosol. ATP:adenosine 5'-phosphotransferase (EC 2.7.1.20), encoded by GAP FILLING.
- H+ [extracellular] + Adenosine [extracellular] ⇌ H+ [cytosol] + Adenosine [cytosol]. ADNt2r, encoded by GAP FILLING.
- S-Adenosyl-L-methionine + 2-Octaprenyl-3-methyl-5-hydroxy-6-methoxy-1,4-benzoquinone ⇌ S-Adenosyl-homocysteine + Ubiquinone-8 in the cytosol. 3-demethylubiquinone-9 3-o-methyltransferase (EC 2.1.1.64), encoded by GAP FILLING.
- O2 + 2-Octaprenyl-6-methoxyphenol → H2O + 2-Octaprenyl-6-methoxy-1,4-benzoquinone in the cytosol. 2-octaprenyl-6-methoxyphenol hydroxylase, encoded by GAP FILLING.
- Fumarate + Menaquinol 8 ⇌ Succinate + Menaquinone 8 in the cytosol. fumarate reductase (EC 1.3.99.1), encoded by peg.604 and peg.605 and peg.606 and peg.607.
- Succinate + Ubiquinone-8 ⇌ Fumarate + Ubiquinol-8 in the cytosol. succinate dehydrogenase (irreversible) (EC 1.3.99.1), encoded by peg.604 and peg.605 and peg.606 and peg.607.
- Fumarate + 2-Demethylmenaquinol 8 ⇌ Succinate + 2-Demethylmenaquinone 8 in the cytosol. fumarate reductase (EC 1.3.99.1), encoded by peg.604 and peg.605 and peg.606 and peg.607.
- H2O + N-Succinyl-L-2,6-diaminopimelate ⇌ Succinate + LL-2,6-Diaminopimelate in the cytosol. N-Succinyl-LL-2,6-diaminoheptanedioate amidohydrolase (EC 3.5.1.18), encoded by GAP FILLING.
- L-Glutamine + Glyceraldehyde3-phosphate + D-Ribulose5-phosphate → 3 H2O + Phosphate + Pyridoxal phosphate + L-Glutamate + 2 H+ in the cytosol. rxn05144, encoded by GAP FILLING.
- H2O [cytosol] + ATP [cytosol] + met-L-ala-L [extracellular] → ADP [cytosol] + Phosphate [cytosol] + H+ [cytosol] + met-L-ala-L [cytosol]. Dipeptide transport via ABC system (met-ala) (EC 3.A.1.5.-), encoded by (peg.140) or (peg.177) or (peg.200 and peg.201 and peg.202 and peg.203) or (peg.489 and peg.490 and peg.491) or (peg.706 and peg.707).
- H2O [cytosol] + ATP [cytosol] + gly-asp-L [extracellular] → ADP [cytosol] + Phosphate [cytosol] + H+ [cytosol] + gly-asp-L [cytosol]. Dipeptide transport via ABC system (gly-asp) (EC 3.6.3.23), encoded by (peg.140) or (peg.177) or (peg.200 and peg.201 and peg.202 and peg.203) or (peg.489 and peg.490 and peg.491) or (peg.706 and peg.707).
- H2O [cytosol] + ATP [cytosol] + ala-L-asp-L [extracellular] → ADP [cytosol] + Phosphate [cytosol] + H+ [cytosol] + ala-L-asp-L [cytosol]. Dipeptide transport via ABC system (ala-asp) (EC 3.6.3.23, 3.A.1.5.-), encoded by (peg.140) or (peg.177) or (peg.200 and peg.201 and peg.202 and peg.203) or (peg.489 and peg.490 and peg.491) or (peg.706 and peg.707).
- H2O [cytosol] + ATP [cytosol] + Zn2+ [extracellular] → ADP [cytosol] + Phosphate [cytosol] + Zn2+ [cytosol] + H+ [cytosol]. Zinc-ABC transport (EC 3.A.1.15.-, 7.2.2.s), encoded by peg.423 and peg.424 and peg.425.
- GDP + trdrd → H2O + dGDP + trdox in the cytosol. Ribonucleotide reductase: GDP (EC 1.17.4.1), encoded by peg.846 and peg.847.
- ATP + dGDP ⇌ ADP + dGTP in the cytosol. ATP:nucleoside-diphosphate phosphatransferase (EC 2.7.4.6), encoded by peg.513.
- 0.884 dATP + 0.6692 dGTP + 0.6684 dCTP + 0.8807 TTP ⇌ 3.1023 PPi + DNA in the cytosol. DNA synthesis, encoded by (peg.147 and peg.191 and peg.192 and peg.253 and peg.339 and peg.558 and peg.623 and peg.659 and peg.677 and peg.678 and peg.76 and peg.795 and peg.811) or (peg.147 and peg.191 and peg.192 and peg.278 and peg.339 and peg.558 and peg.623 and peg.659 and peg.677 and peg.678 and peg.76 and peg.795 and peg.811).
- H2O [cytosol] + ATP [cytosol] + Ala-Leu [extracellular] → ADP [cytosol] + Phosphate [cytosol] + H+ [cytosol] + Ala-Leu [cytosol]. Dipeptide transport via ABC system (ala-leu) (EC 3.6.3.23, 3.A.1.5.-), encoded by (peg.140) or (peg.177) or (peg.200 and peg.201 and peg.202 and peg.203) or (peg.489 and peg.490 and peg.491) or (peg.706 and peg.707).
- H2O [cytosol] + ATP [cytosol] + Gly-Cys [extracellular] → ADP [cytosol] + Phosphate [cytosol] + Gly-Cys [cytosol]. Gly-Cys ABC transporters (EC 3.A.1.5.-), encoded by (peg.140) or (peg.177) or (peg.200 and peg.201 and peg.202 and peg.203) or (peg.489 and peg.490 and peg.491) or (peg.706 and peg.707).
- Glycerol-3-phosphate + Octadecanoyl-ACP → ACP + 1-octadecanoyl-sn-glycerol 3-phosphate in the cytosol. glycerol-3-phosphate acyltransferase (C18:0) (EC 2.3.1.15), encoded by (peg.825) or (peg.829).
- NADP + Protein dithiol ⇌ NADPH + H+ + Protein disulfide in the cytosol. NADPH:protein-disulfide oxidoreductase (EC 1.8.1.8), encoded by peg.609.
- Glycerol-3-phosphate + Myristoyl-ACP → ACP + 1-tetradecanoyl-sn-glycerol 3-phosphate in the cytosol. glycerol-3-phosphate acyltransferase (C14:0) (EC 2.3.1.15), encoded by (peg.825) or (peg.829).
- ATP + H+ + Lipoate ⇌ PPi + Lipoyl-AMP in the cytosol. ATP:lipoate adenylyltransferase (EC 2.7.7.63), encoded by peg.288.
- UTP + N-Acetyl-D-glucosamine1-phosphate ⇌ PPi + UDP-N-acetylglucosamine in the cytosol. UTP:N-acetyl-alpha-D-glucosamine-1-phosphate uridylyltransferase (EC 2.7.7.23), encoded by (peg.644) or (peg.732).
- UDP-N-acetylglucosamine + Phosphoenolpyruvate ⇌ Phosphate + H+ + UDP-N-acetylglucosamine enolpyruvate in the cytosol. Phosphoenolpyruvate:UDP-N-acetyl-D-glucosamine (EC 2.5.1.7), encoded by peg.466.
- NADPH + H+ + UDP-N-acetylglucosamine enolpyruvate → NADP + UDP-MurNAc in the cytosol. UDP-N-acetylmuramate:NADP+ oxidoreductase (EC 1.1.1.158), encoded by peg.850.
- H2O [cytosol] + ATP [cytosol] + L-alanylglycine [extracellular] → ADP [cytosol] + Phosphate [cytosol] + H+ [cytosol] + L-alanylglycine [cytosol]. Dipeptide transport via ABC system (ala-gly) (EC 3.6.3.23, 3.A.1.5.-), encoded by (peg.140) or (peg.177) or (peg.200 and peg.201 and peg.202 and peg.203) or (peg.489 and peg.490 and peg.491) or (peg.706 and peg.707).
- H2O [cytosol] + ATP [cytosol] + Cys-Gly [extracellular] → ADP [cytosol] + Phosphate [cytosol] + H+ [cytosol] + Cys-Gly [cytosol]. Dipeptide transport via ABC system (cgly) (EC 3.6.3.23, 3.A.1.5.-), encoded by (peg.140) or (peg.177) or (peg.200 and peg.201 and peg.202 and peg.203) or (peg.489 and peg.490 and peg.491) or (peg.706 and peg.707).
- H2O [cytosol] + ATP [cytosol] + Gly-Phe [extracellular] → ADP [cytosol] + Phosphate [cytosol] + Gly-Phe [cytosol]. Gly-Phe ABC transporters (EC 3.A.1.5.-), encoded by (peg.140) or (peg.177) or (peg.200 and peg.201 and peg.202 and peg.203) or (peg.489 and peg.490 and peg.491) or (peg.706 and peg.707).
- 0.5 O2 [cytosol] + 2.5 H+ [cytosol] + Ubiquinol-8 [cytosol] → H2O [cytosol] + 2.5 H+ [extracellular] + Ubiquinone-8 [cytosol]. cytochrome oxidase bo3 (ubiquinol-8: 2.5 protons), encoded by (peg.13 and peg.14) or (peg.606 and peg.607).
- H2O2 + trdrd → 2 H2O + trdox in the cytosol. hydrogen peroxide reductase (thioredoxin) (EC 1.11.1.-), encoded by peg.552.
- Glycerol-3-phosphate + Octadecenoyl-ACP → ACP + 1-octadec-11-enoyl-sn-glycerol 3-phosphate in the cytosol. glycerol-3-phosphate acyltransferase (C18:1) (EC 2.3.1.15), encoded by (peg.825) or (peg.829).
- Octadecenoyl-ACP + 1-octadec-11-enoyl-sn-glycerol 3-phosphate → ACP + 1,2-dioctadec-11-enoyl-sn-glycerol 3-phosphate in the cytosol. 1-octadec-7-enoyl-sn-glycerol 3-phosphate O-acyltransferase (n-C18:1) (EC 2.3.1.51), encoded by peg.464.
- CTP + 1,2-dioctadec-11-enoyl-sn-glycerol 3-phosphate ⇌ PPi + CDP-1,2-dioctadec-11-enoylglycerol in the cytosol. CDP-diacylglycerol synthetase (n-C18:1) (EC 2.7.7.41), encoded by peg.462.
- Glycerol-3-phosphate + CDP-1,2-dioctadec-11-enoylglycerol ⇌ CMP + Phosphatidylglycerophosphate dioctadec-11-enoyl in the cytosol. Phosphatidylglycerol synthase (n-C18:1) (EC 2.7.8.5), encoded by peg.815.
- L-Serine + CDP-1,2-dioctadec-11-enoylglycerol → CMP + H+ + phosphatidylserine dioctadec-11-enoyl in the cytosol. Phosphatidylserine syntase (n-C18:1) (EC 2.7.8.8), encoded by peg.845.
- Isopentenyldiphosphate + Farnesyldiphosphate → PPi + Geranylgeranyl diphosphate in the cytosol. trans,trans-Farnesyl-diphosphate:isopentenyl-diphosphate (EC 2.5.1.29), encoded by peg.643.
- Isopentenyldiphosphate + Geranylgeranyl diphosphate → PPi + pendp in the cytosol. GGTT (EC 2.5.1.81), encoded by peg.643.
- Isopentenyldiphosphate + pendp → PPi + all-trans-Hexaprenyl diphosphate in the cytosol. PPTT (EC 2.5.1.33), encoded by peg.643.
- Isopentenyldiphosphate + all-trans-Hexaprenyl diphosphate → PPi + all-trans-Heptaprenyl diphosphate in the cytosol. trans-hexaprenyltranstransferase (EC 2.5.1.30), encoded by peg.643.
- Isopentenyldiphosphate + all-trans-Heptaprenyl diphosphate → PPi + Farnesylfarnesylgeraniol in the cytosol. rxn12008 (EC 2.5.1.-), encoded by peg.643.
- H2O [cytosol] + ATP [cytosol] + ala-L-Thr-L [extracellular] → ADP [cytosol] + Phosphate [cytosol] + H+ [cytosol] + ala-L-Thr-L [cytosol]. Dipeptide transport via ABC system (ala-thr) (EC 3.A.1.5.-), encoded by (peg.140) or (peg.177) or (peg.200 and peg.201 and peg.202 and peg.203) or (peg.489 and peg.490 and peg.491) or (peg.706 and peg.707).
- AMP + H+ + Triphosphate ⇌ ADP + PPi in the cytosol. adenylate kinase (Inorganic triphosphate) (EC 2.7.4.3), encoded by peg.129.
- ADP + trdrd → H2O + dADP + trdox in the cytosol. Ribonucleotide reductase: ADP (EC 1.17.4.1), encoded by peg.846 and peg.847.
- dATP + GMP ⇌ GDP + dADP in the cytosol. guanylate kinase (GMP:dATP) (EC 2.7.4.8), encoded by peg.30.
- ATP + dADP ⇌ ADP + dATP in the cytosol. ATP:nucleoside-diphosphate phosphatransferase (EC 2.7.4.6), encoded by peg.513.
- H+ + hexadecanoyl-acp + Malonyl-acyl-carrierprotein- → CO2 + ACP + 3-Oxooctodecanoyl-ACP in the cytosol. 3-Oxooctodecanoyl-ACP:malonyl-[acyl-carrier-protein] C-acyltransferase (decarboxylating) (EC 2.3.1.0), encoded by peg.242 and peg.787.
- NADPH + H+ + 3-Oxooctodecanoyl-ACP ⇌ NADP + 3-Hydroxyoctodecanoyl-ACP in the cytosol. 3-Hydroxyoctodecanoyl-ACP:NADP+ oxidoreductase (EC 1.1.1.0), encoded by peg.240.
- 3-Hydroxyoctodecanoyl-ACP ⇌ H2O + trans-Octodec-2-enoyl-ACP in the cytosol. trans-Octodec-2-enoyl-ACP hydro-lyase (EC 4.2.1.0), encoded by peg.545.
- NADH + H+ + trans-Octodec-2-enoyl-ACP → NAD + Octodecanoyl-ACP in the cytosol. trans-Octodec-2-enoyl-ACP:NAD+ oxidoreductase (A-specific) (EC 1.3.1.0), encoded by peg.105.
- H2O + dUMP → Phosphate + H+ + Deoxyuridine in the cytosol. 5'-nucleotidase (dUMP) (EC 3.1.3.5), encoded by peg.220.
- H2O [cytosol] + ATP [cytosol] + Gly-Met [extracellular] → ADP [cytosol] + Phosphate [cytosol] + H+ [cytosol] + Gly-Met [cytosol]. Dipeptide transport via ABC system (gly-met) (EC 3.6.3.23, 3.A.1.5.-), encoded by (peg.140) or (peg.177) or (peg.200 and peg.201 and peg.202 and peg.203) or (peg.489 and peg.490 and peg.491) or (peg.706 and peg.707).
- H2O [cytosol] + ATP [cytosol] + ala-L-glu-L [extracellular] → ADP [cytosol] + Phosphate [cytosol] + H+ [cytosol] + ala-L-glu-L [cytosol]. Dipeptide transport via ABC system (ala-glu) (EC 3.A.1.5.-), encoded by (peg.140) or (peg.177) or (peg.200 and peg.201 and peg.202 and peg.203) or (peg.489 and peg.490 and peg.491) or (peg.706 and peg.707).
- H2O [cytosol] + ATP [cytosol] + Gly-Gln [extracellular] → ADP [cytosol] + Phosphate [cytosol] + H+ [cytosol] + Gly-Gln [cytosol]. Dipeptide transport via ABC system (gly-gln) (EC 3.6.3.23, 3.A.1.5.-), encoded by (peg.140) or (peg.177) or (peg.200 and peg.201 and peg.202 and peg.203) or (peg.489 and peg.490 and peg.491) or (peg.706 and peg.707).
- H2O [cytosol] + ATP [cytosol] + gly-pro-L [extracellular] → ADP [cytosol] + Phosphate [cytosol] + H+ [cytosol] + gly-pro-L [cytosol]. Dipeptide transport via ABC system (gly-pro-L) (EC 3.A.1.5.-), encoded by (peg.140) or (peg.177) or (peg.200 and peg.201 and peg.202 and peg.203) or (peg.489 and peg.490 and peg.491) or (peg.706 and peg.707).
- H2O + gly-pro-L → Glycine + H+ + L-Proline in the cytosol. aminopeptidase (EC 3.4.11.2), encoded by (peg.46) or (peg.871).
- H+ [extracellular] + L-Isoleucine [extracellular] ⇌ H+ [cytosol] + L-Isoleucine [cytosol]. Branched chain amino acid:H+ symporter (Isoleucine), encoded by peg.567.
- 0.5 O2 [cytosol] + 2 H+ [cytosol] + Menaquinol 8 [cytosol] → H2O [cytosol] + 2 H+ [extracellular] + Menaquinone 8 [cytosol]. cytochrome oxidase bd (menaquinol-8: 2 protons), encoded by (peg.13 and peg.14) or (peg.606 and peg.607).
- CDP + trdrd → H2O + dCDP + trdox in the cytosol. 2'-Deoxycytidine diphosphate:oxidized-thioredoxin 2'-oxidoreductase (EC 1.17.4.1), encoded by peg.846 and peg.847.
- H2O [cytosol] + ATP [cytosol] + Gly-Tyr [extracellular] → ADP [cytosol] + Phosphate [cytosol] + Gly-Tyr [cytosol]. Gly-Try ABC transporters (EC 3.A.1.5.-), encoded by (peg.140) or (peg.177) or (peg.200 and peg.201 and peg.202 and peg.203) or (peg.489 and peg.490 and peg.491) or (peg.706 and peg.707).
- 2 H+ [cytosol] + H2 [cytosol] + Ubiquinone-8 [cytosol] → 2 H+ [extracellular] + Ubiquinol-8 [cytosol]. hydrogenase (ubiquinone-8: 2 protons) (EC 1.18.99.1), encoded by peg.13.
- Glycerol-3-phosphate + Palmitoyl-ACP → ACP + 1-hexadecanoyl-sn-glycerol 3-phosphate in the cytosol. glycerol-3-phosphate acyltransferase (C16:0) (EC 2.3.1.15), encoded by (peg.825) or (peg.829).
- 0.7706 ATP + 0.9496 GTP + 0.5853 CTP + 0.6331 UTP ⇌ 2.9386 PPi + mRNA in the cytosol. mRNA synthesis, encoded by peg.27 and peg.290 and peg.300 and peg.317 and peg.318 and peg.520 and peg.630 and peg.721 and peg.801 and peg.98.
- H2O [cytosol] + ATP [cytosol] + gly-asn-L [extracellular] → ADP [cytosol] + Phosphate [cytosol] + H+ [cytosol] + gly-asn-L [cytosol]. Dipeptide transport via ABC system (gly-asn) (EC 3.A.1.5.-), encoded by (peg.140) or (peg.177) or (peg.200 and peg.201 and peg.202 and peg.203) or (peg.489 and peg.490 and peg.491) or (peg.706 and peg.707).
- H2O + PPi → 2 Phosphate + 2 H+ in the cytosol. Pyrophosphate phosphohydrolase (EC 3.6.1.1), encoded by peg.789.
- Phosphate [cytosol] + H+ [cytosol] → Phosphate [extracellular] + H+ [extracellular]. PIt6 (EC 2.A.20.-.-), encoded by peg.709.
- Chorismate → Prephenate in the cytosol. Chorismate pyruvatemutase (EC 5.4.99.5), encoded by peg.389.
- H2O [cytosol] + ATP [cytosol] + Ala-His [extracellular] → ADP [cytosol] + Phosphate [cytosol] + H+ [cytosol] + Ala-His [cytosol]. Dipeptide transport via ABC system (ala-his) (EC 3.6.3.23, 3.A.1.5.-), encoded by (peg.140) or (peg.177) or (peg.200 and peg.201 and peg.202 and peg.203) or (peg.489 and peg.490 and peg.491) or (peg.706 and peg.707).
- H2O [cytosol] + ATP [cytosol] + BIOT [extracellular] → ADP [cytosol] + Phosphate [cytosol] + H+ [cytosol] + BIOT [cytosol]. Biotin ABC transporter, encoded by peg.366.
- L-Arginine [extracellular] + Ornithine [cytosol] ⇌ L-Arginine [cytosol] + Ornithine [extracellular]. arginine/ornithine antiporter, encoded by peg.381.
- H2O [cytosol] + ATP [cytosol] + gly-glu-L [extracellular] → ADP [cytosol] + Phosphate [cytosol] + H+ [cytosol] + gly-glu-L [cytosol]. Dipeptide transport via ABC system (gly-glu), encoded by (peg.140) or (peg.177) or (peg.200 and peg.201 and peg.202 and peg.203) or (peg.489 and peg.490 and peg.491) or (peg.706 and peg.707).
- H2O [cytosol] + ATP [cytosol] + Ala-Gln [extracellular] → ADP [cytosol] + Phosphate [cytosol] + H+ [cytosol] + Ala-Gln [cytosol]. Dipeptide transport via ABC system (ala-gln) (EC 3.6.3.23, 3.A.1.5.-), encoded by (peg.140) or (peg.177) or (peg.200 and peg.201 and peg.202 and peg.203) or (peg.489 and peg.490 and peg.491) or (peg.706 and peg.707).
- H+ [extracellular] + L-Valine [extracellular] ⇌ H+ [cytosol] + L-Valine [cytosol]. L-valine transport in via proton symport, encoded by peg.567.
- H2O [cytosol] + ATP [cytosol] + Gly-Leu [extracellular] → ADP [cytosol] + Phosphate [cytosol] + Gly-Leu [cytosol]. Gly-Leu ABC transporters (EC 3.A.1.5.-), encoded by (peg.140) or (peg.177) or (peg.200 and peg.201 and peg.202 and peg.203) or (peg.489 and peg.490 and peg.491) or (peg.706 and peg.707).
- H2O + ATP → ADP + Phosphate + H+ in the cytosol. ATP phosphohydrolase (protein-secreting) (EC 3.6.1.3), spontaneous (no gene).
- H+ + 2-isopropyl-3-oxosuccinate → CO2 + 4MOP in the cytosol. 2-Oxo-4-methyl-3-carboxypentanoate decarboxylation, spontaneous (no gene).
- H2O + 5-Hydroxyisourate → CO2 + (R)-Allantoin in the cytosol. rxn04132, spontaneous (no gene).
- H2O + 5-Hydroxyisourate → CO2 + (S)(+)-Allantoin_C4H6N4O3 in the cytosol. rxn04133, spontaneous (no gene).
- H2O [cytosol] → H2O [extracellular]. H2Ot5, spontaneous (no gene).
- CO2 [extracellular] ⇌ CO2 [cytosol]. CO2 transport via diffusion, spontaneous (no gene).
- O2 [extracellular] ⇌ O2 [cytosol]. O2 transport via diffusion, spontaneous (no gene).
- H+ + 2-Amino-3-oxo-4-phosphonooxybutyrate → CO2 + 3-Amino-2-oxopropyl phosphate in the cytosol. rxn05116, spontaneous (no gene).
- L-2-Amino-6-oxopimelate → H2O + H+ + tetrahydrodipicolinate in the cytosol. rxn03012 (EC 3.5.99.-), spontaneous (no gene).
- 2 H+ + Carbamate ⇌ CO2 + NH3 in the cytosol. carbamate hydro-lyase (EC 4.2.1.104), spontaneous (no gene).
- 2 H+ + Nitrate → H2O + Nitrite in the cytosol. rxn00574, spontaneous (no gene).
- H+ + L-2-Amino-acetoacetate → CO2 + Aminoacetone in the cytosol. L-2-amino-3-oxobutanoate decarboxylation (spontaneous), spontaneous (no gene).
- H+ + 5-Hydroxy-2-oxo-4-ureido-2,5-dihydro-1H-imidazole-5-carboxylate → CO2 + (R)-Allantoin in the cytosol. rxn04457, spontaneous (no gene).
- H+ + 5-Hydroxy-2-oxo-4-ureido-2,5-dihydro-1H-imidazole-5-carboxylate → CO2 + (S)(+)-Allantoin_C4H6N4O3 in the cytosol. rxn04456 (EC 4.1.1.-), spontaneous (no gene).
- 2-Aminoadipate 6-semialdehyde → H2O + H+ + delta1-Piperideine-6-L-carboxylate in the cytosol. 2-Aminoadipate 6-semialdehyde (EC 1.4.1.18), spontaneous (no gene).
- 2-Oxo-6-aminocaproate → H2O + H+ + delta1-Piperideine-2-carboxylate in the cytosol. 6-Amino-2-oxohexanoate cyclation, spontaneous (no gene).
- Urea [extracellular] ⇌ Urea [cytosol]. Urea transport via facilitate diffusion, spontaneous (no gene).
- H2O + Agmatine ⇌ Urea + Putrescine in the cytosol. Agmatine amidinohydrolase (EC 3.5.3.11), encoded by GAP FILLING.
- Sulfate [extracellular] + H+ [extracellular] ⇌ Sulfate [cytosol] + H+ [cytosol]. sulfate transport in via proton symport (EC 2.A.53.-.-), encoded by UNIVERSAL.
- Cl- [extracellular] ⇌ Cl- [cytosol]. chlorideion transport out via diffusion, encoded by UNIVERSAL.
- H2O [cytosol] + ATP [cytosol] + Mg [extracellular] → ADP [cytosol] + Phosphate [cytosol] + H+ [cytosol] + Mg [cytosol]. magnesium transport via ABC system (EC 3.6.3.2, 7.2.2.m), encoded by UNIVERSAL.
- H2O [cytosol] + ATP [cytosol] + fe3 [extracellular] → ADP [cytosol] + Phosphate [cytosol] + H+ [cytosol] + fe3 [cytosol]. Fe3+-ABC transport (EC 3.6.3.30, 7.2.2.e), encoded by UNIVERSAL.
- H2O [cytosol] + ATP [cytosol] + Fe2+ [extracellular] → ADP [cytosol] + Phosphate [cytosol] + H+ [cytosol] + Fe2+ [cytosol]. iron (II) transport via ABC system, encoded by UNIVERSAL.
- H2O + UDP-2,3-bis(3-hydroxytetradecanoyl)glucosamine → UMP + Lipid X in the cytosol. UDP-2,3-bis(3-hydroxytetradecanoyl)glucosamine diphosphatase (EC 3.6.1.-), encoded by INITIAL GAP FILLING.
- Sedoheptulose7-phosphate ⇌ D-Glycero-D-manno-heptose7-phosphate in the cytosol. sedoheptulose 7-phosphate isomerase (EC 5.-.-.-), encoded by INITIAL GAP FILLING.
- ATP + D-Glycero-D-manno-heptose7-phosphate ⇌ ADP + D-Glycero-D-manno-heptose1-7-bisphosphate in the cytosol. D-glycero-D-manno-heptose 7-phosphate kinase (EC 2.7.-.-), encoded by INITIAL GAP FILLING.
- H2O + D-Glycero-D-manno-heptose1-7-bisphosphate → Phosphate + H+ + D-Glycero-D-manno-heptose1-phosphate in the cytosol. D-glycero-D-manno-heptose 1,7-bisphosphate phosphatase (EC 3.1.-.-), encoded by INITIAL GAP FILLING.
- ATP + D-Glycero-D-manno-heptose1-phosphate ⇌ PPi + ADP-D-glycero-D-manno-heptose in the cytosol. D-glycero-D-manno-hepose 1-phosphate adenyltransferase (EC 2.7.-.-), encoded by INITIAL GAP FILLING.
- ADP-D-glycero-D-manno-heptose ⇌ ADP-L-glycero-D-manno-heptose in the cytosol. ADP-D-glycero-D-manno-heptose 6-epimerase (EC 5.1.3.20), encoded by INITIAL GAP FILLING.
- kdo2-lipid a + ADP-L-glycero-D-manno-heptose ⇌ ADP + heptosyl-kdo2-lipidA in the cytosol. heptosyltransferase I (LPS core synthesis) (EC 2.4.1.-), encoded by INITIAL GAP FILLING.
- ADP-L-glycero-D-manno-heptose + heptosyl-kdo2-lipidA ⇌ ADP + heptosyl-heptosyl-kdo2-lipidA in the cytosol. heptosyltransferase II (LPS core synthesis) (EC 2.4.1.-), encoded by INITIAL GAP FILLING.
- ATP + heptosyl-heptosyl-kdo2-lipidA ⇌ ADP + phospho-heptosyl-heptosyl-kdo2-lipidA in the cytosol. LPS heptose kinase I (LPS core synthesis) (EC 2.7.-.-), encoded by INITIAL GAP FILLING.
- ADP-L-glycero-D-manno-heptose + phospho-heptosyl-heptosyl-kdo2-lipidA ⇌ ADP + heptosyl-phospho-heptosyl-heptosyl-kdo2-lipidA in the cytosol. heptosyltransferase III (LPS core synthesis) (EC 2.4.1.-), encoded by INITIAL GAP FILLING.
- ATP + heptosyl-phospho-heptosyl-heptosyl-kdo2-lipidA ⇌ ADP + phospho-heptosyl-phospho-heptosyl-heptosyl-kdo2-lipidA in the cytosol. LPS heptose kinase II (LPS core synthesis), encoded by INITIAL GAP FILLING.
- CMP-KDO + phospho-heptosyl-phospho-heptosyl-heptosyl-kdo2-lipidA ⇌ CMP + kdo-phospho-heptosyl-phospho-heptosyl-heptosyl-kdo2-lipidA in the cytosol. 3-deoxy-D-manno-octulosonic acid transferase III (LPS core biosynthesis), encoded by INITIAL GAP FILLING.
- dTDP-rhamnose + kdo-phospho-heptosyl-phospho-heptosyl-heptosyl-kdo2-lipidA ⇌ dTDP + inner core oligosaccharide lipid A in the cytosol. rhamnosyltransferase I (LPS core biosynthesis), encoded by INITIAL GAP FILLING.
- UDP-glucose + inner core oligosaccharide lipid A ⇌ UDP + glucosyl-inner core oligosaccharide lipid A in the cytosol. glucosyltransferase I (LPS core synthesis) (EC 2.4.1.-), encoded by INITIAL GAP FILLING.
- UDP-glucose + glucosyl-inner core oligosaccharide lipid A ⇌ UDP + galactosyl-glucosyl-inner core oligosaccharide lipid A in the cytosol. galactosyltransferase I (LPS core synthesis) (EC 2.4.1.-), encoded by INITIAL GAP FILLING.
- UDP-glucose + galactosyl-glucosyl-inner core oligosaccharide lipid A ⇌ UDP + glucosyl-galactosyl-glucosyl-inner core oligosaccharide lipid A in the cytosol. glucosyltransferase II (LPS core synthesis) (EC 2.4.1.-), encoded by INITIAL GAP FILLING.
- UDP-glucose + glucosyl-galactosyl-glucosyl-inner core oligosaccharide lipid A ⇌ UDP + glucosyl-glucosyl-galactosyl-glucosyl-inner core oligosaccharide lipid A in the cytosol. glucosyltransferase III (LPS core synthesis) (EC 2.4.1.-), encoded by INITIAL GAP FILLING.
- ADP-L-glycero-D-manno-heptose + glucosyl-glucosyl-galactosyl-glucosyl-inner core oligosaccharide lipid A ⇌ ADP + core oligosaccharide lipid A in the cytosol. heptosyltransferase IV (LPS core synthesis) (EC 2.4.1.56), encoded by INITIAL GAP FILLING.
- NADP + dTDP-rhamnose ⇌ NADPH + H+ + dTDP-4-oxo-L-rhamnose in the cytosol. dTDP-6-deoxy-L-mannose:NADP+ 4-oxidoreductase (EC 1.1.1.133), encoded by INITIAL GAP FILLING.
- dTDP-4-oxo-6-deoxy-D-glucose ⇌ dTDP-4-oxo-L-rhamnose in the cytosol. dTDP-4-dehydro-6-deoxy-D-glucose 3,5-epimerase (EC 5.1.3.13), encoded by INITIAL GAP FILLING.
- kdo2-lipid iva + Dodecanoyl-ACP → Lauroyl-KDO2-lipid IV(A) + ACP in the cytosol. Endotoxin Synthesis (lauroyl transferase) (EC 2.3.1.-), encoded by INITIAL GAP FILLING.
- Lauroyl-KDO2-lipid IV(A) + Myristoyl-ACP → kdo2-lipid a + ACP in the cytosol. Endotoxin Synthesis (myristoyl transferase) (EC 2.3.1.-), encoded by INITIAL GAP FILLING.
- ATP + NAD ⇌ NADP + ADP in the cytosol. ATP:NAD+ 2'-phosphotransferase (EC 2.7.1.23), encoded by GAP FILLING.
- H2O + Adenosine 3-5-bisphosphate → Phosphate + AMP + H+ in the cytosol. Adenosine 3',5'-bisphosphate 3'(2')-phosphohydrolase (EC 3.1.3.7), encoded by GAP FILLING.
- ATP + CoA + Acetate + H+ ⇌ PPi + AMP + Acetyl-CoA in the cytosol. Acetate:CoA ligase (AMP-forming) (EC 6.2.1.1), encoded by GAP FILLING.
- H+ + meso-2,6-Diaminopimelate → CO2 + L-Lysine in the cytosol. meso-2,6-Diaminoheptanedioate carboxy-lyase (EC 4.1.1.20), encoded by GAP FILLING.
- L-Lysine + H+ → CO2 + Cadaverine in the cytosol. L-Lysine carboxy-lyase (EC 4.1.1.18), encoded by peg.380.
- NH3 + Chorismate → H2O + Pyruvate + H+ + Anthranilate in the cytosol. Chorismate pyruvate-lyase (amino-accepting) (EC 4.1.3.27), encoded by GAP FILLING.
- ATP + Pyruvate + H2CO3 ⇌ ADP + Phosphate + Oxaloacetate + H+ in the cytosol. Pyruvate:carbon-dioxide ligase (ADP-forming) (EC 6.4.1.1), encoded by GAP FILLING.
- Anthranilate + PRPP → PPi + N-5-phosphoribosyl-anthranilate in the cytosol. N-(5-Phospho-D-ribosyl)anthranilate:pyrophosphate (EC 2.4.2.18), encoded by GAP FILLING.
- ATP + ribose-5-phosphate ⇌ AMP + PRPP in the cytosol. ATP:D-ribose-5-phosphate pyrophosphotransferase (EC 2.7.6.1), encoded by GAP FILLING.
- H2O + NADP + Glyceraldehyde3-phosphate ⇌ NADPH + 2 H+ + 3-Phosphoglycerate in the cytosol. D-glyceraldehyde 3-phosphate:NADP+ oxidoreductase (EC 1.2.1.9), encoded by GAP FILLING.
- NADP + 5-Methyltetrahydrofolate ⇌ NADPH + H+ + 5-10-Methylenetetrahydrofolate in the cytosol. 5-methyltetrahydrofolate:NADP+ oxidoreductase (EC 1.5.1.20), encoded by GAP FILLING.
- Chorismate → Pyruvate + 4-Hydroxybenzoate in the cytosol. chorismate pyruvate-lyase (4-hydroxybenzoate-forming) (EC 4.1.3.40), encoded by GAP FILLING.
- D-Arabinose5-phosphate ⇌ D-Ribulose5-phosphate in the cytosol. D-Arabinose-5-phosphate ketol-isomerase (EC 5.3.1.13), encoded by GAP FILLING.
- Hydroxymethylbilane ⇌ H2O + UroporphyrinogenIII in the cytosol. Hydroxymethylbilane hydro-lyase(cyclizing) (EC 4.2.1.75), encoded by GAP FILLING.
- O2 + 2 H+ + CoproporphyrinogenIII ⇌ 2 H2O + 2 CO2 + ProtoporphyrinogenIX in the cytosol. Coproporphyrinogen:oxygen oxidoreductase(decarboxylating) (EC 1.3.3.3), encoded by GAP FILLING.
- H2O + 3-Deoxy-D-manno-octulosonate8-phosphate → Phosphate + H+ + KDO in the cytosol. 3-Deoxy-D-manno-octulosonate-8-phosphate 8-phosphohydrolase (EC 3.1.3.45), encoded by GAP FILLING.
- H+ + 1-(2-carboxyphenylamino)-1-deoxyribulose 5-phosphate → H2O + CO2 + Indoleglycerol phosphate in the cytosol. 1-(2-Carboxyphenylamino)-1-deoxy-D-ribulose-5-phosphate (EC 4.1.1.48), encoded by GAP FILLING.
- NADPH + O2 + H+ + 2-Octaprenylphenol → H2O + NADP + 2-Octaprenyl-6-hydroxyphenol in the cytosol. rxn03394 (EC 1.14.13.-), encoded by GAP FILLING.
- NADPH + O2 + 2-Octaprenyl-3-methyl-6-methoxy-1,4-benzoquinone → H2O + NADP + 2-Octaprenyl-3-methyl-5-hydroxy-6-methoxy-1,4-benzoquinone in the cytosol. 2-Octaprenyl-3-methyl-6-methoxy-1,4-benzoquinone ,NADPH2:oxygen (EC 1.14.13.-), encoded by GAP FILLING.
- H2O + 5-Amino-6--5-phosphoribitylaminouracil → Phosphate + H+ + 4--1-D-Ribitylamino-5-aminouracil in the cytosol. pyrimidine phosphatase (EC 3.1.3.-), encoded by GAP FILLING.
- H2O [cytosol] + ATP [cytosol] + Mn2+ [extracellular] → ADP [cytosol] + Phosphate [cytosol] + Mn2+ [cytosol] + H+ [cytosol]. Manganese-ABC transport (EC 3.6.3.35, 3.A.1.15.-, 7.2.2.c), encoded by GAP FILLING.
- H2O [cytosol] + ATP [cytosol] + Co2+ [extracellular] → ADP [cytosol] + Phosphate [cytosol] + H+ [cytosol] + Co2+ [cytosol]. Cobalt-ABC transport, encoded by GAP FILLING.
- H2O [cytosol] + ATP [cytosol] + Spermidine [extracellular] → ADP [cytosol] + Phosphate [cytosol] + H+ [cytosol] + Spermidine [cytosol]. Spermidine-ABC transport (EC 3.6.3.31), encoded by GAP FILLING.
- H+ [extracellular] + Cytidine [extracellular] ⇌ H+ [cytosol] + Cytidine [cytosol]. Cytidine ion-coupled transport, encoded by GAP FILLING.
- ITP + Cytidine ⇌ CMP + IDP in the cytosol. ITP:cytidine 5'-phosphotransferase (EC 2.7.1.48), encoded by peg.463.
- H+ [extracellular] + Guanosine [extracellular] ⇌ H+ [cytosol] + Guanosine [cytosol]. Guanosine ion-coupled transport, encoded by GAP FILLING.
- ATP + Guanosine ⇌ ADP + GMP in the cytosol. ATP:inosine 5'-phosphotransferase (EC 2.7.1.73), encoded by GAP FILLING.
- H+ [extracellular] + Folate [extracellular] ⇌ H+ [cytosol] + Folate [cytosol]. FOLt, encoded by GAP FILLING.
- Phosphate [extracellular] + 3 Na+ [extracellular] ⇌ Phosphate [cytosol] + 3 Na+ [cytosol]. PIt8 (EC 2.A.58.-.-), encoded by GAP FILLING.
- Formate [extracellular] + H+ [extracellular] ⇌ Formate [cytosol] + H+ [cytosol]. formate transport in via proton symport, encoded by GAP FILLING.
- H2O [cytosol] + ATP [cytosol] + K+ [extracellular] → ADP [cytosol] + Phosphate [cytosol] + H+ [cytosol] + K+ [cytosol]. Potassium ABC transporter (EC 3.6.3.10, 3.6.3.12, 7.2.2.d), encoded by GAP FILLING.
- Nicotinamide ribonucleotide [extracellular] ⇌ Nicotinamide ribonucleotide [cytosol]. NMN permease, encoded by GAP FILLING.
- ATP + Nicotinamide ribonucleotide ⇌ NAD + PPi in the cytosol. ATP:nicotinamide-nucleotide adenylyltransferase (EC 2.7.7.1), encoded by GAP FILLING.
- H2O [cytosol] + ATP [cytosol] + Ca2+ [extracellular] → ADP [cytosol] + Phosphate [cytosol] + Ca2+ [cytosol] + H+ [cytosol]. calcium transport via ABC system (EC 3.6.3.-), encoded by GAP FILLING.
- H2O [cytosol] + ATP [cytosol] + Cu2+ [extracellular] → ADP [cytosol] + Phosphate [cytosol] + Cu2+ [cytosol] + H+ [cytosol]. Copper transport via ABC system, encoded by GAP FILLING.
- CoA [extracellular] ⇌ CoA [cytosol]. CoA transporter, encoded by GAP FILLING.
- Phosphate + H+ + Glycogen ⇌ Glucose-1-phosphate + glycogen(n-1) in the cytosol. cpd00155 phosphorylase (EC 2.4.1.1), encoded by peg.251.
- UTP + Glucose-1-phosphate ⇌ PPi + UDP-glucose in the cytosol. UTP:alpha-D-glucose-1-phosphate uridylyltransferase (EC 2.7.7.9), encoded by GAP FILLING.
- Glucose-1-phosphate ⇌ D-glucose-6-phosphate in the cytosol. alpha-D-Glucose 1-phosphate 1,6-phosphomutase (EC 5.4.2.2), encoded by GAP FILLING.
- D-glucose-6-phosphate ⇌ beta-D-Glucose 6-phosphate in the cytosol. alpha-D-Glucose 6-phosphate ketol-isomerase (EC 5.1.3.15), encoded by peg.385.
- Glucose-1-phosphate + TTP ⇌ PPi + dTDPglucose in the cytosol. dTTP:alpha-D-glucose-1-phosphate thymidylyltransferase (EC 2.7.7.24), encoded by GAP FILLING.
- dTDPglucose → H2O + dTDP-4-oxo-6-deoxy-D-glucose in the cytosol. dTDPglucose 4,6-hydro-lyase (EC 4.2.1.46), encoded by INITIAL GAP FILLING.
- ADPglucose + glycogen(n-1) ⇌ ADP + Glycogen in the cytosol. glycogen synthase (ADPGlc) (EC 2.4.1.21), encoded by peg.816.